firefly bioluminescence in an organism or community that the file does not name
Subsystem of 376_genome (pavan-kumar-s/community_modelling), a genome-scale metabolic model of an organism or community that the file does not name. It holds 16 reactions and 10 genes.

- H2O + CELB => 2 beta-D-Glucose in the cytosol. cellobiose glucohydrolase (EC 3.2.1.21), encoded by NODE_1_293043_295322 or NODE_1_14626_12542 or NODE_1_1093089_1090816 or NODE_1_269923_267686 or NODE_1_265211_267409 or NODE_1_1311825_1314161 or NODE_6_427084_429270 or NODE_8_27611_29788 or NODE_9_155139_157379.
- H2O + CELB => 2 D-Glucose in the cytosol. cellobiose glucohydrolase (EC 3.2.1.21), encoded by NODE_1_293043_295322 or NODE_1_14626_12542 or NODE_1_1093089_1090816 or NODE_1_269923_267686 or NODE_1_265211_267409 or NODE_1_1311825_1314161 or NODE_6_427084_429270 or NODE_8_27611_29788 or NODE_9_155139_157379.
- H2O + alpha-Methyl-D-glucoside <=> D-Glucose + Methanol in the cytosol. beta-glucosidase (methyl-alpha-D-glucoside) (EC 3.2.1.21), encoded by NODE_1_293043_295322 or NODE_1_14626_12542 or NODE_1_1093089_1090816 or NODE_1_269923_267686 or NODE_1_265211_267409 or NODE_1_1311825_1314161 or NODE_6_427084_429270 or NODE_8_27611_29788 or NODE_9_155139_157379.
- H2O + beta-Methylglucoside <=> D-Glucose + Methanol in the cytosol. beta-glucosidase (EC 3.2.1.21), encoded by NODE_1_293043_295322 or NODE_1_14626_12542 or NODE_1_1093089_1090816 or NODE_1_269923_267686 or NODE_1_265211_267409 or NODE_1_1311825_1314161 or NODE_6_427084_429270 or NODE_8_27611_29788 or NODE_9_155139_157379.
- H2O + beta-D-Glucosyl-2-coumarinate => D-Glucose + 2-Coumarinate in the cytosol. beta-D-Glucosyl-2-coumarinate glucohydrolase (EC 3.2.1.21), encoded by NODE_1_293043_295322 or NODE_1_14626_12542 or NODE_1_1093089_1090816 or NODE_1_269923_267686 or NODE_1_265211_267409 or NODE_1_1311825_1314161 or NODE_6_427084_429270 or NODE_8_27611_29788 or NODE_9_155139_157379.
- H2O + D-Glucoside => D-Glucose + ROH in the cytosol. D-Glucoside glucohydrolase (EC 3.2.1.21), encoded by NODE_1_293043_295322 or NODE_1_14626_12542 or NODE_1_1093089_1090816 or NODE_1_269923_267686 or NODE_1_265211_267409 or NODE_1_1311825_1314161 or NODE_6_427084_429270 or NODE_8_27611_29788 or NODE_9_155139_157379.
- O2 + ATP + Photinus luciferin => CO2 + 2 H+ + AMP + PPi + Oxidized Photinus luciferin + hn in the cytosol. Photinus-luciferin:oxygen 4-oxidoreductase(decarboxylating,ATP-hydrolysing) (EC 1.13.12.7), encoded by NODE_1_1064631_1066421.
- H2O + Cyanoglycoside => D-Glucose + Cyanohydrin in the cytosol. Cyanoglycoside glucohydrolase (EC 3.2.1.21), encoded by NODE_1_293043_295322 or NODE_1_14626_12542 or NODE_1_1093089_1090816 or NODE_1_269923_267686 or NODE_1_265211_267409 or NODE_1_1311825_1314161 or NODE_6_427084_429270 or NODE_8_27611_29788 or NODE_9_155139_157379.
- H2O + beta-Cellobiose => 2 beta-D-Glucose in the cytosol. cellobiose glucohydrolase (EC 3.2.1.21), encoded by NODE_1_293043_295322 or NODE_1_14626_12542 or NODE_1_1093089_1090816 or NODE_1_269923_267686 or NODE_1_265211_267409 or NODE_1_1311825_1314161 or NODE_6_427084_429270 or NODE_8_27611_29788 or NODE_9_155139_157379.
- H2O + alpha-Cellobiose => 2 ALPHA-D-GLUCOSE in the cytosol. cellobiose glucohydrolase (EC 3.2.1.21), encoded by NODE_1_293043_295322 or NODE_1_14626_12542 or NODE_1_1093089_1090816 or NODE_1_269923_267686 or NODE_1_265211_267409 or NODE_1_1311825_1314161 or NODE_6_427084_429270 or NODE_8_27611_29788 or NODE_9_155139_157379.
- H2O + Cyanoglycoside => beta-D-Glucose + Cyanohydrin in the cytosol. Cyanoglycoside glucohydrolase (EC 3.2.1.21), encoded by NODE_1_293043_295322 or NODE_1_14626_12542 or NODE_1_1093089_1090816 or NODE_1_269923_267686 or NODE_1_265211_267409 or NODE_1_1311825_1314161 or NODE_6_427084_429270 or NODE_8_27611_29788 or NODE_9_155139_157379.
- H2O + Cyanoglycoside => Cyanohydrin + ALPHA-D-GLUCOSE in the cytosol. Cyanoglycoside glucohydrolase (EC 3.2.1.21), encoded by NODE_1_293043_295322 or NODE_1_14626_12542 or NODE_1_1093089_1090816 or NODE_1_269923_267686 or NODE_1_265211_267409 or NODE_1_1311825_1314161 or NODE_6_427084_429270 or NODE_8_27611_29788 or NODE_9_155139_157379.
- H2O + beta-D-Glucosyl-2-coumarinate => beta-D-Glucose + 2-Coumarinate in the cytosol. beta-D-Glucosyl-2-coumarinate glucohydrolase (EC 3.2.1.21), encoded by NODE_1_293043_295322 or NODE_1_14626_12542 or NODE_1_1093089_1090816 or NODE_1_269923_267686 or NODE_1_265211_267409 or NODE_1_1311825_1314161 or NODE_6_427084_429270 or NODE_8_27611_29788 or NODE_9_155139_157379.
- H2O + beta-D-Glucosyl-2-coumarinate => 2-Coumarinate + ALPHA-D-GLUCOSE in the cytosol. beta-D-Glucosyl-2-coumarinate glucohydrolase (EC 3.2.1.21), encoded by NODE_1_293043_295322 or NODE_1_14626_12542 or NODE_1_1093089_1090816 or NODE_1_269923_267686 or NODE_1_265211_267409 or NODE_1_1311825_1314161 or NODE_6_427084_429270 or NODE_8_27611_29788 or NODE_9_155139_157379.
- H2O + Cellulose => beta-D-Glucose in the cytosol. 1,4-beta-D-Glucan glucohydrolase (EC 3.2.1.21), encoded by NODE_1_293043_295322 or NODE_1_14626_12542 or NODE_1_1093089_1090816 or NODE_1_269923_267686 or NODE_1_265211_267409 or NODE_1_1311825_1314161 or NODE_6_427084_429270 or NODE_8_27611_29788 or NODE_9_155139_157379.
- 499 H2O + Cellulose-e0 => 500 D-Glucose in the extracellular space. Extracellular cellulose degradation (EC 3.2.1.21), encoded by NODE_1_293043_295322 or NODE_1_14626_12542 or NODE_1_1093089_1090816 or NODE_1_269923_267686 or NODE_1_265211_267409 or NODE_1_1311825_1314161 or NODE_6_427084_429270 or NODE_8_27611_29788 or NODE_9_155139_157379.

Genes: NODE_1_293043_295322, NODE_1_14626_12542, NODE_1_1093089_1090816, NODE_1_269923_267686, NODE_1_265211_267409, NODE_1_1311825_1314161, NODE_6_427084_429270, NODE_8_27611_29788, NODE_9_155139_157379, NODE_1_1064631_1066421